One subsystem of Ruminiclostridium_3 (cgj-tang/MAMBO_MCMC_run), a genome-scale metabolic model of Ruminiclostridium papyrosolvens DSM 2782: 18 reactions and 30 genes.
The model file names no subsystems; reactions are grouped by the subsystem or pathway that their identifiers have in BiGG, VMH, KEGG or MetaCyc, so a group may be only a fragment of its pathway.

1. ITP oxaloacetate carboxy lyase adding ITP phosphoenolpyruvate forming, EC 4.1.1.32
   Oxaloacetate + ITP <-> CO2 + Phosphoenolpyruvate + IDP  (cytosol_0)
   Genes: fig|588581.3.peg.2961

2. ATP pyruvate 2 O phosphotransferase, EC 2.7.1.40
   ATP + Pyruvate <-> ADP + Phosphoenolpyruvate + H+  (cytosol_0)
   Genes: fig|588581.3.peg.3

3. 2 phospho D glycerate hydro lyase phosphoenolpyruvate forming, EC 4.2.1.11
   2-Phospho-D-glycerate <-> H2O + Phosphoenolpyruvate  (cytosol_0)
   Genes: fig|588581.3.peg.2791

4. Salicin 6-phosphate glucohydrolase, EC 3.2.1.86
   H2O + Salicin-6P -> beta-D-Glucose 6-phosphate + Saligenin  (cytosol_0)
   Genes: (fig|588581.3.peg.264) or (fig|588581.3.peg.264)

5. beta-D-Glucose 6-phosphate ketol-isomerase, EC 5.3.1.9
   beta-D-Glucose 6-phosphate <-> D-fructose-6-phosphate  (cytosol_0)
   Genes: fig|588581.3.peg.2019

6. ATP beta D glucose 6 phosphotransferase, EC 2.7.1.1, 2.7.1.2
   ATP + beta-D-Glucose <-> ADP + H+ + beta-D-Glucose 6-phosphate  (cytosol_0)
   Genes: fig|588581.3.peg.3001

7. alpha-D-Glucose 6-phosphate ketol-isomerase, EC 5.1.3.15, 5.3.1.9
   D-glucose-6-phosphate <-> beta-D-Glucose 6-phosphate  (cytosol_0)
   Genes: fig|588581.3.peg.2019

8. D-Glyceraldehyde-3-phosphate:NAD+ oxidoreductase(phosphorylating), EC 1.2.1.12, 1.2.1.59
   NAD + Phosphate + Glyceraldehyde3-phosphate <-> NADH + H+ + 1,3-Bisphospho-D-glycerate  (cytosol_0)
   Genes: (fig|588581.3.peg.4076) or (fig|588581.3.peg.4075) or (fig|588581.3.peg.4399)

9. ATP:3-phospho-D-glycerate 1-phosphotransferase, EC 2.7.2.3
   ATP + 3-Phosphoglycerate <-> ADP + 1,3-Bisphospho-D-glycerate  (cytosol_0)
   Genes: (fig|588581.3.peg.2800) or (fig|588581.3.peg.131)

10. 3 phospho D glycerate 1 2 phosphomutase, EC 5.4.2.1, 5.4.2.4
   H+ + 1,3-Bisphospho-D-glycerate <-> DPG  (cytosol_0)
   Genes: (fig|588581.3.peg.2058) or (fig|588581.3.peg.2586) or (fig|588581.3.peg.560)

11. GTP oxaloacetate carboxy lyase adding GTPphosphoenolpyruvate forming, EC 4.1.1.32
   Oxaloacetate + GTP -> CO2 + GDP + Phosphoenolpyruvate  (cytosol_0)
   Genes: (fig|588581.3.peg.4047) or (fig|588581.3.peg.2961)

12. (S)-Lactate:NAD+ oxidoreductase, EC 1.1.1.27
   NAD + L-Lactate <-> NADH + Pyruvate + H+  (cytosol_0)
   Genes: ((fig|588581.3.peg.755) or (fig|588581.3.peg.4058)) or ((fig|588581.3.peg.4058) or (fig|588581.3.peg.755))

13. pyruvate thiamin diphosphate acetaldehydetransferase decarboxylating, EC 1.2.4.1, 2.2.1.6, 4.1.1.1
   Pyruvate + TPP + H+ -> CO2 + 2-Hydroxyethyl-ThPP  (cytosol_0)
   Genes: ((fig|588581.3.peg.3753) or (fig|588581.3.peg.2281) or (fig|588581.3.peg.603)) and ((fig|588581.3.peg.3754) or (fig|588581.3.peg.2282))

14. D-Glucose-1-phosphate:D-glucose-1-phosphate 6-phosphotransferase, EC 2.7.1.41
   2 H+ + 2 Glucose-1-phosphate <-> D-Glucose + alpha-D-glucose-1,6-biphosphate  (cytosol_0)
   Genes: fig|588581.3.peg.2965

15. D glucose 1 epimerase, EC 5.1.3.3
   D-Glucose <-> beta-D-Glucose  (cytosol_0)
   Genes: fig|588581.3.peg.2034

16. Arbutin 6-phosphate glucohydrolase, EC 3.2.1.86
   H2O + Arbutin-6P -> Quinol + beta-D-Glucose 6-phosphate  (cytosol_0)
   Genes: (fig|588581.3.peg.264) or (fig|588581.3.peg.264)

17. 2-Phospho-D-glycerate 2,3-phosphomutase, EC 5.4.2.1, 5.4.2.11, 5.4.2.12
   2-Phospho-D-glycerate <-> 3-Phosphoglycerate  (cytosol_0)
   Genes: fig|588581.3.peg.2799

18. Ethanol:NAD+ oxidoreductase, EC 1.1.1.1, 1.1.1.71
   NAD + Ethanol <-> NADH + H+ + Acetaldehyde  (cytosol_0)
   Genes: ((fig|588581.3.peg.2969) or (fig|588581.3.peg.130) or (fig|588581.3.peg.1025) or (fig|588581.3.peg.2970) or (fig|588581.3.peg.1365)) or ((fig|588581.3.peg.2969) or (fig|588581.3.peg.1365) or (fig|588581.3.peg.2970) or (fig|588581.3.peg.1025) or (fig|588581.3.peg.130))

Subsystem: Glycolysis / Gluconeogenesis